Purine catabolism in Escherichia coli O26 H11 str CVM9952
Subsystem of AGORA2 Escherichia coli O26 H11 str CVM9952, a genome-scale metabolic model of Escherichia coli O26 H11 str CVM9952, version 2.01. It holds 15 reactions and 18 genes.

reaction | equation | compartment | EC | gene rule | PMID
5aizc decarboxylase | 5-amino-1-(5-phospho-D-ribosyl)imidazole-4-carboxylate + H+ -> 5-amino-1-(5-phospho-D-ribosyl)imidazole + CO2 | cytosol | 4.1.1.21 | (BD54_RS07785 and BD54_RS07790) or BD54_RS07785 or BD54_RS07790 | -
Adenosine Deaminase | Adenosine + H2O + H+ -> Inosine + Ammonium | cytosol | 3.5.4.4 | BD54_RS14590 | -
Purine-Nucleoside Phosphorylase (Inosine) | Inosine + phosphate <-> Hypoxanthine + alpha-D-Ribose 1-phosphate | cytosol | 2.4.2.1, 2.4.2.15 | BD54_RS17390 or BD54_RS08520 | -
Purine-Nucleoside Phosphorylase (Deoxyinosine) | Deoxyinosine + phosphate <-> 2-Deoxy-D-ribose 1-phosphate + Hypoxanthine | cytosol | 2.4.2.1, 2.4.2.4 | BD54_RS17390 or BD54_RS08520 | -
Purine-Nucleoside Phosphorylase (Deoxyadenosine) | 2-deoxyadenosine + phosphate <-> 2-Deoxy-D-ribose 1-phosphate + Adenine | cytosol | 2.4.2.1 | BD54_RS17390 or BD54_RS08520 | -
Purine-Nucleoside Phosphorylase (Deoxyguanosine) | Deoxyguanosine + phosphate <-> 2-Deoxy-D-ribose 1-phosphate + Guanine | cytosol | 2.4.2.1, 2.4.2.4 | BD54_RS17390 or BD54_RS08520 | -
Guanine Deaminase | Guanine + H2O + H+ -> Ammonium + Xanthine | cytosol | 3.5.4.3 | BD54_RS17900 | -
Xanthine phosphoribosyltransferase, reversible | Diphosphate + Xanthosine 5-phosphate <-> 5-Phospho-alpha-D-ribose 1-diphosphate + Xanthine | cytosol | 2.4.2.22, 2.4.2.8 | BD54_RS10615 or BD54_RS13025 | -
Xanthine:NAD+ Oxidoreductase | H2O + NAD+ + Xanthine -> H+ + NADH + Urate | cytosol | 1.17.1.4 | BD54_RS13140 or (BD54_RS17980 and BD54_RS17975 and BD54_RS17985) | -
Purine-Nucleoside Phosphorylase (Guanosine) | Guanosine + phosphate <-> Guanine + alpha-D-Ribose 1-phosphate | cytosol | 2.4.2.1, 2.4.2.15 | BD54_RS17390 or BD54_RS08520 | -
adenosine hydrolase | Adenosine + H2O -> Adenine + D-ribose | cytosol | 3.2.2.8 | BD54_RS14425 or BD54_RS17610 | -
allantoinase | Allantoin + H2O -> allantoate + H+ | cytosol | 3.5.2.5 | BD54_RS07745 | -
5-Nucleotidase (IMP) | H2O + IMP -> Inosine + phosphate | cytosol | 3.1.3.5, 3.1.3.99 | BD54_RS06820 or BD54_RS11645 | -
ureidoglycolate dehydrogenase | NAD+ + (-)-Ureidoglycolate -> H+ + NADH + Oxalureate | cytosol | 1.1.1.154 | BD54_RS07760 | -
(S)-urdglyc[c]:nad[c]P+ oxidoreductase | NADP+ + (-)-Ureidoglycolate <-> H+ + NADPH + Oxalureate | cytosol | 1.1.1.154 | BD54_RS07760 | -